Nitrogen metabolism in an organism or community that the file does not name
Subsystem of SRR9206197.asm1 (Gibbons-Lab/2021_microbiome_course_data), a genome-scale metabolic model of an organism or community that the file does not name. It holds 14 reactions and 11 genes.
The model file names no subsystems; reactions are grouped by the subsystem or pathway that their identifiers have in BiGG, VMH, KEGG or MetaCyc, so a group may be only a fragment of its pathway.

reaction | equation | compartment | EC | gene rule | PMID
AGMDA: Agmatine deaminase | Agmatine + H2O => N-Carbamoylputrescine + Ammonium | cytosol | 3.5.3.12 | k141_71_140 | -
CBPAH: N-carbamoylputrescine amidohydrolase | N-Carbamoylputrescine + 2 H2O + H+ => Bicarbonate + Ammonium + Putrescine | cytosol | - | k141_71_141 | -
ALLTN: Allantoinase | Allantoin + H2O => Allantoate + H+ | cytosol | 3.5.2.5 | k141_78_27 | -
GLYCL_2: Glycine cleavage system, cytosol | CO2 + 5,10-Methylenetetrahydrofolate + NADH + Ammonium => Glycine + NAD+ + 5,6,7,8-Tetrahydrofolate | cytosol | 1.4.4.2, 1.8.1.4, 2.1.2.10 | k141_160_6 | -
NHFRBO: NADH:flavorubredoxin oxidoreductase | H+ + NADH + 2 Nitric oxide => H2O + Nitrous oxide + NAD+ | cytosol | 1.7.1.14 | k141_108_12 or (k141_108_12 and k141_120_31) | -
N2OR: Nitrous oxide reductase (nadh) | H+ + Nitrous oxide + NADH => H2O + Nitrogen + NAD+ | cytosol | 1.7.99.6 | k141_100_120 | -
NTRIR2y: Nitrite Reductase (NADPH) | 5 H+ + 3 NADPH + Nitrite => 2 H2O + 3 NADP+ + Ammonium | cytosol | 1.7.1.4 | k141_119_7 | -
NTRIR3pp: Nitrite Reductase (Ubiquinole-8, periplasm) | 2 H+ [periplasm] + Nitrite [periplasm] + 3 Ubiquinol-8 [cytosol] => 2 H2O [periplasm] + Ammonium [periplasm] + 3 Ubiquinone-8 [cytosol] | several | - | k141_24_93 | -
NTRIR4pp: Nitrite Reductase (Menaquinole-8, periplasm) | 2 H+ [periplasm] + 3 Menaquinol 8 [cytosol] + Nitrite [periplasm] => 2 H2O [periplasm] + 3 Menaquinone 8 [cytosol] + Ammonium [periplasm] | several | - | k141_24_93 | -
NTRIRx: Nitrite reductase (NADH) | 4 H+ + 3 NADH + Nitrite => H2O + 3 NAD+ + Ammonium hydroxide | cytosol | - | k141_119_7 | -
NTRIRy: Nitrite reductase (NADPH) | 4 H+ + 3 NADPH + Nitrite => H2O + 3 NADP+ + Ammonium hydroxide | cytosol | 1.7.1.4 | k141_119_7 | -
UGLYCH: Ureidoglycolate hydrolase | H2O + 2 H+ + (-)-Ureidoglycolate => CO2 + Glyoxylate + 2 Ammonium | cytosol | 3.5.1.116, 3.5.3.19 | - | -
GDH1: Glutamate dehydrogenase (NAD) | L-Glutamate + H2O + NAD+ <=> 2-Oxoglutarate + 2 H+ + NADH + Ammonia | cytosol | 1.4.1.2, 1.4.1.3, 1.4.1.4 | k141_162_10 | -
GLMS_syn: L-glutamate ferredoxin oxidoreductase | 2-Oxoglutarate + 2 Reduced ferredoxin + L-Glutamine + 2 H+ => 2 Oxidized ferredoxin + 2 L-Glutamate | cytosol | 1.4.7.1 | k141_65_18 | -